# Cardiolipin Biosynthesis CL(18:4(6Z,9Z,12Z,15Z)/16:0/22:5(7Z,10Z,13Z,16Z,19Z)/20:3(11Z,14Z,17Z)) (SMP0219220)

Organism: Homo sapiens
Category: Metabolic

## Description
Cardiolipin (CL) is an important component of the inner mitochondrial membrane where it constitutes about 20% of the total lipid composition. It is essential for the optimal function of numerous enzymes that are involved in mitochondrial energy metabolism (Wikipedia). Cardiolipin biosynthesis occurs mainly in the mitochondria, but there also exists an alternative synthesis route for CDP-diacylglycerol that takes place in the endoplasmic reticulum. This second route may supplement this pathway. All membrane-localized enzymes are coloured dark green in the image. First, dihydroxyacetone phosphate (or glycerone phosphate) from glycolysis is used by the cytosolic enzyme glycerol-3-phosphate dehydrogenase [NAD(+)] to synthesize sn-glycerol 3-phosphate. Second, the mitochondrial outer membrane enzyme glycerol-3-phosphate acyltransferase esterifies an acyl-group to the sn-1 position of sn-glycerol 3-phosphate to form 1-acyl-sn-glycerol 3-phosphate (lysophosphatidic acid or LPA). Third, the enzyme 1-acyl-sn-glycerol-3-phosphate acyltransferase converts LPA into phosphatidic acid (PA or 1,2-diacyl-sn-glycerol 3-phosphate) by esterifying an acyl-group to the sn-2 position of the glycerol backbone. PA is then transferred to the inner mitochondrial membrane to continue cardiolipin synthesis. Fourth, magnesium-dependent phosphatidate cytidylyltransferase catalyzes the conversion of PA into CDP-diacylglycerol. Fifth, CDP-diacylglycerol--glycerol-3-phosphate 3-phosphatidyltransferase synthesizes phosphatidylglycerophosphate (PGP). Sixth, phosphatidylglycerophosphatase and protein-tyrosine phosphatase dephosphorylates PGP to form phosphatidylglycerol (PG). Last, cardiolipin synthase catalyzes the synthesis of cardiolipin by transferring a phosphatidyl group from a second CDP-diacylglycerol to PG. It requires a divalent metal cation cofactor.

## Reactions among these elements
1. Dihydroxyacetone phosphate + NADH => Glycerol 3-phosphate + NAD; catalyst: Glycerol-3-phosphate dehydrogenase [NAD(+)], cytoplasmic (GPD1)
2. Stearidonoyl-CoA + Glycerol 3-phosphate => Coenzyme A + LysoPA(18:4(6Z,9Z,12Z,15Z)/0:0); catalyst: Glycerol-3-phosphate acyltransferase (GPAM)

## Proteins
Glycerol-3-phosphate dehydrogenase [NAD(+)], cytoplasmic (GPD1, P21695); 1-Acyl-sn-glycerol-3-phosphate acyltransferase epsilon (AGPAT5, Q9NUQ2); Phosphatidate cytidylyltransferase 2 (CDS2, O95674); CDP-diacylglycerol--glycerol-3-phosphate 3-phosphatidyltransferase, mitochondrial (PGS1, Q32NB8); Phosphatidylglycerophosphatase and protein-tyrosine phosphatase 1 (PTPMT1, Q8WUK0); Cardiolipin synthase (CRLS1, Q9UJA2); Glycerol-3-phosphate acyltransferase

## Genes in the diagram
GPAM

## Metabolites
Coenzyme A; Cytidine monophosphate; Cytidine triphosphate; Dihydroxyacetone phosphate; Glycerol 3-phosphate; Hydrogen Ion; LysoPA(18:4(6Z,9Z,12Z,15Z)/0:0); NAD; NADH; PA(18:4(6Z,9Z,12Z,15Z)/16:0); PG(16:0/16:0); Phosphate; Pyrophosphate; Stearidonoyl-CoA; Water

## References
PMID 16678169, PMID 21173190, PMID 22409430, PMID 18238778, PMID 16460752, PMID 24549054, PMID 7772607, PMID 14702039, PMID 17974005